Pentose and glucuronate interconversions - Brucella suis bv. 1
KEGG pathway bsf00040
Organism: Brucella suis bv. 1 (Prokaryotes > Bacteria > Alphaproteobacteria > Brucella)
Genes are placed on KEGG's reference pathway by orthology. The organism may not use every step.
Class: Metabolism > Carbohydrate metabolism

[Reactions]
  UDP-glucose <=> UDP-glucuronate. UDP-glucose + H2O + 2 NAD+ <=> UDP-glucuronate + 2 NADH + 2 H+ (R00286, EC 1.1.1.22). Catalysed by UDPglucose 6-dehydrogenase: ugd (BSS2_II0520).
  D-Xylulose <=> D-Xylulose 5-phosphate. ATP + D-Xylulose <=> ADP + D-Xylulose 5-phosphate (R01639, EC 2.7.1.17). Catalysed by xylulokinase: xylB (BSS2_I0532).
  D-Glucose 1-phosphate => UDP-glucose. UTP + D-Glucose 1-phosphate <=> Diphosphate + UDP-glucose (R00289, EC 2.7.7.9). Catalysed by UTP--glucose-1-phosphate uridylyltransferase: galU (BSS2_II0070).
  D-Glucuronate <=> D-Fructuronate (R01482, EC 5.3.1.12). Catalysed by glucuronate isomerase: BSS2_II0769.
  D-Mannonate <=> 2-Dehydro-3-deoxy-D-gluconate. D-Mannonate <=> 2-Dehydro-3-deoxy-D-gluconate + H2O (R05606, EC 4.2.1.8). Catalysed by mannonate dehydratase: uxuA (BSS2_II0771).
  D-Galacturonate <=> D-Tagaturonate (R01983, EC 5.3.1.12). Catalysed by glucuronate isomerase: BSS2_II0769.
  D-Xylonate <=> 2-Dehydro-3-deoxy-D-xylonate. D-Xylonate <=> 2-Dehydro-3-deoxy-D-xylonate + H2O (R02429, EC 4.2.1.82). Catalysed by xylonate dehydratase: BSS2_II0892.
  2,5-Dioxopentanoate => 2-Oxoglutarate. 2,5-Dioxopentanoate + NAD+ + H2O <=> 2-Oxoglutarate + NADH + H+ (R11768, EC 1.2.1.-). Catalysed by alpha-ketoglutaric semialdehyde dehydrogenase: BSS2_I0203.
  D-Xylose <=> D-Xylulose (R01432, EC 5.3.1.5). Catalysed by xylose isomerase: xylA (BSS2_I0531).
  D-Xylulose <=> D-Lyxose (R01898, EC 5.3.1.15). Catalysed by D-lyxose ketol-isomerase: BSS2_I1418.
  2-Dehydro-3-deoxy-D-gluconate <=> (4S)-4,6-Dihydroxy-2,5-dioxohexanoate. 2-Dehydro-3-deoxy-D-gluconate + NAD+ <=> (4S)-4,6-Dihydroxy-2,5-dioxohexanoate + NADH + H+ (R01542, EC 1.1.1.127). Catalysed by 2-dehydro-3-deoxy-D-gluconate 5-dehydrogenase: BSS2_II0931.
  D-Ribulose 5-phosphate <=> D-Xylulose 5-phosphate (R01529, EC 5.1.3.1). Catalysed by ribulose-phosphate 3-epimerase: rpe (BSS2_I0832).
  D-Ribulose <=> D-Ribulose 5-phosphate. ATP + D-Ribulose <=> ADP + D-Ribulose 5-phosphate (R01526, EC 2.7.1.47). Catalysed by D-ribulokinase: BSS2_II0255.
  D-Ribulose 1-phosphate <=> Glycerone phosphate + Glycolaldehyde (R12696, EC 4.1.2.17). Catalysed by L-fuculose-phosphate aldolase: BSS2_II1053.
  Ribitol <=> D-Ribulose. Ribitol + NAD+ <=> D-Ribulose + NADH + H+ (R01895, EC 1.1.1.56). Catalysed by ribitol 2-dehydrogenase: BSS2_II0254.
